1735.14 (emmamglass/ProbioticsAndWomensHealth): Lysine degradation
Organism: Holdemanella biformis
3 reactions and 1 gene.
The model file names no subsystems; reactions are grouped by the subsystem or pathway that their identifiers have in BiGG, VMH, KEGG or MetaCyc, so a group may be only a fragment of its pathway.
Identifiers like cbe:Cbei_2762 are KEGG genes, often of other species, which seem to stand in for this genome's matching genes.

- D-Lysine + 2-Oxo acid <=> 2-Oxo-6-aminocaproate + D-Amino acid in the cytosol. D-Lysine:2-oxocarboxylate aminotransferase (EC 2.6.1.21), encoded by cbe:Cbei_2762.
- H2O + NAD + Allysine <=> NADH + 2 H+ + L-2-Aminoadipate in the cytosol. L-2-Aminoadipate-6-Semialdehyde:Nad+ 6-Oxidoreductase, no gene assigned.
- H2O + NAD + 2-Aminoadipate 6-semialdehyde <=> NADH + 2 H+ + L-2-Aminoadipate in the cytosol. L-2-Aminoadipate-6-semialdehyde:NAD+ 6-oxidoreductase (EC 1.2.1.31), no gene assigned.